Reactions with no subsystem in Komagataella phaffii GS115 (part 84 of 115)
Subsystem of modelPP_Hemoglobin (edkerk/pcSecYeastSpecies), a genome-scale metabolic model of Komagataella phaffii GS115. It holds 18080 reactions and 849 genes.

15608. r_PAS_chr2-1_0778_peptide_translation
   3610 H2O + 1805 ATP + 1805 GTP + 46 L-Tyrosyl-tRNA(Tyr) + 35 L-Alanyl-tRNA(Ala) + 39 L-Arginyl-tRNA(Arg) + 45 L-Asparaginyl-tRNA(Asn) + 8 L-Cysteinyl-tRNA(Cys) + 26 L-Glutaminyl-tRNA(Gln) + 51 Glycyl-tRNA(Gly) + 28 L-Histidyl-tRNA(His) + 60 L-Isoleucyl-tRNA(Ile) + 81 L-Leucyl-tRNA(Leu) + 49 L-Lysine-tRNA (Lys) + 17 L-Methionyl-tRNA (Met) + 51 L-Phenylalanyl-tRNA(Phe) + 44 L-Prolyl-tRNA(Pro) + 83 L-Seryl-tRNA(Ser) + 53 L-Threonyl-tRNA(Thr) + 21 L-Tryptophanyl-tRNA(Trp) + 49 L-Valyl-tRNA(Val) + 60 L-Aspartyl-tRNA(Asp) + 56 L-Glutamyl-tRNA(Glu) => 3610 H+ + 3610 Phosphate + 1805 ADP + 1805 GDP + 46 tRNA(Tyr) + 35 tRNA(Ala) + 39 tRNA(Arg) + 45 tRNA(Asn) + 8 tRNA(Cys) + 26 tRNA(Gln) + 51 tRNA(Gly) + 28 tRNA(His) + 60 tRNA(Ile) + 81 tRNA(Leu) + 49 tRNA(Lys) + 17 tRNA(Met) + 51 tRNA(Phe) + 44 tRNA(Pro) + 83 tRNA(Ser) + 53 tRNA(Thr) + 21 tRNA(Trp) + 49 tRNA(Val) + 60 tRNA(Asp) + 56 tRNA (Glu) + PAS_chr2-1_0778_peptide  (cytoplasm)

15609. r_PAS_chr2-1_0785_peptide_translation
   2810 H2O + 1405 ATP + 1405 GTP + 29 L-Tyrosyl-tRNA(Tyr) + 50 L-Alanyl-tRNA(Ala) + 25 L-Arginyl-tRNA(Arg) + 31 L-Asparaginyl-tRNA(Asn) + 9 L-Cysteinyl-tRNA(Cys) + 28 L-Glutaminyl-tRNA(Gln) + 47 Glycyl-tRNA(Gly) + 14 L-Histidyl-tRNA(His) + 53 L-Isoleucyl-tRNA(Ile) + 66 L-Leucyl-tRNA(Leu) + 61 L-Lysine-tRNA (Lys) + 9 L-Methionyl-tRNA (Met) + 22 L-Phenylalanyl-tRNA(Phe) + 22 L-Prolyl-tRNA(Pro) + 43 L-Seryl-tRNA(Ser) + 45 L-Threonyl-tRNA(Thr) + 10 L-Tryptophanyl-tRNA(Trp) + 56 L-Valyl-tRNA(Val) + 38 L-Aspartyl-tRNA(Asp) + 44 L-Glutamyl-tRNA(Glu) => 2810 H+ + 2810 Phosphate + 1405 ADP + 1405 GDP + 29 tRNA(Tyr) + 50 tRNA(Ala) + 25 tRNA(Arg) + 31 tRNA(Asn) + 9 tRNA(Cys) + 28 tRNA(Gln) + 47 tRNA(Gly) + 14 tRNA(His) + 53 tRNA(Ile) + 66 tRNA(Leu) + 61 tRNA(Lys) + 9 tRNA(Met) + 22 tRNA(Phe) + 22 tRNA(Pro) + 43 tRNA(Ser) + 45 tRNA(Thr) + 10 tRNA(Trp) + 56 tRNA(Val) + 38 tRNA(Asp) + 44 tRNA (Glu) + PAS_chr2-1_0785_peptide  (cytoplasm)

15610. r_PAS_chr2-1_0786_peptide_translation
   1554 H2O + 777 ATP + 777 GTP + 21 L-Tyrosyl-tRNA(Tyr) + 17 L-Alanyl-tRNA(Ala) + 24 L-Arginyl-tRNA(Arg) + 17 L-Asparaginyl-tRNA(Asn) + 10 L-Cysteinyl-tRNA(Cys) + 8 L-Glutaminyl-tRNA(Gln) + 27 Glycyl-tRNA(Gly) + 15 L-Histidyl-tRNA(His) + 18 L-Isoleucyl-tRNA(Ile) + 40 L-Leucyl-tRNA(Leu) + 16 L-Lysine-tRNA (Lys) + 10 L-Methionyl-tRNA (Met) + 21 L-Phenylalanyl-tRNA(Phe) + 23 L-Prolyl-tRNA(Pro) + 38 L-Seryl-tRNA(Ser) + 13 L-Threonyl-tRNA(Thr) + 8 L-Tryptophanyl-tRNA(Trp) + 24 L-Valyl-tRNA(Val) + 22 L-Aspartyl-tRNA(Asp) + 16 L-Glutamyl-tRNA(Glu) => 1554 H+ + 1554 Phosphate + 777 ADP + 777 GDP + 21 tRNA(Tyr) + 17 tRNA(Ala) + 24 tRNA(Arg) + 17 tRNA(Asn) + 10 tRNA(Cys) + 8 tRNA(Gln) + 27 tRNA(Gly) + 15 tRNA(His) + 18 tRNA(Ile) + 40 tRNA(Leu) + 16 tRNA(Lys) + 10 tRNA(Met) + 21 tRNA(Phe) + 23 tRNA(Pro) + 38 tRNA(Ser) + 13 tRNA(Thr) + 8 tRNA(Trp) + 24 tRNA(Val) + 22 tRNA(Asp) + 16 tRNA (Glu) + PAS_chr2-1_0786_peptide  (cytoplasm)

15611. r_PAS_chr2-1_0787_peptide_translation
   2522 H2O + 1261 ATP + 1261 GTP + 30 L-Tyrosyl-tRNA(Tyr) + 35 L-Alanyl-tRNA(Ala) + 14 L-Arginyl-tRNA(Arg) + 47 L-Asparaginyl-tRNA(Asn) + 6 L-Cysteinyl-tRNA(Cys) + 23 L-Glutaminyl-tRNA(Gln) + 40 Glycyl-tRNA(Gly) + 17 L-Histidyl-tRNA(His) + 30 L-Isoleucyl-tRNA(Ile) + 52 L-Leucyl-tRNA(Leu) + 17 L-Lysine-tRNA (Lys) + 14 L-Methionyl-tRNA (Met) + 35 L-Phenylalanyl-tRNA(Phe) + 35 L-Prolyl-tRNA(Pro) + 28 L-Seryl-tRNA(Ser) + 44 L-Threonyl-tRNA(Thr) + 10 L-Tryptophanyl-tRNA(Trp) + 56 L-Valyl-tRNA(Val) + 54 L-Aspartyl-tRNA(Asp) + 43 L-Glutamyl-tRNA(Glu) => 2522 H+ + 2522 Phosphate + 1261 ADP + 1261 GDP + 30 tRNA(Tyr) + 35 tRNA(Ala) + 14 tRNA(Arg) + 47 tRNA(Asn) + 6 tRNA(Cys) + 23 tRNA(Gln) + 40 tRNA(Gly) + 17 tRNA(His) + 30 tRNA(Ile) + 52 tRNA(Leu) + 17 tRNA(Lys) + 14 tRNA(Met) + 35 tRNA(Phe) + 35 tRNA(Pro) + 28 tRNA(Ser) + 44 tRNA(Thr) + 10 tRNA(Trp) + 56 tRNA(Val) + 54 tRNA(Asp) + 43 tRNA (Glu) + PAS_chr2-1_0787_peptide  (cytoplasm)

15612. r_PAS_chr2-1_0794_peptide_translation
   1358 H2O + 679 ATP + 679 GTP + 13 L-Tyrosyl-tRNA(Tyr) + 23 L-Alanyl-tRNA(Ala) + 15 L-Arginyl-tRNA(Arg) + 16 L-Asparaginyl-tRNA(Asn) + 5 L-Cysteinyl-tRNA(Cys) + 5 L-Glutaminyl-tRNA(Gln) + 21 Glycyl-tRNA(Gly) + 5 L-Histidyl-tRNA(His) + 21 L-Isoleucyl-tRNA(Ile) + 42 L-Leucyl-tRNA(Leu) + 24 L-Lysine-tRNA (Lys) + 8 L-Methionyl-tRNA (Met) + 17 L-Phenylalanyl-tRNA(Phe) + 16 L-Prolyl-tRNA(Pro) + 32 L-Seryl-tRNA(Ser) + 15 L-Threonyl-tRNA(Thr) + 5 L-Tryptophanyl-tRNA(Trp) + 17 L-Valyl-tRNA(Val) + 22 L-Aspartyl-tRNA(Asp) + 17 L-Glutamyl-tRNA(Glu) => 1358 H+ + 1358 Phosphate + 679 ADP + 679 GDP + 13 tRNA(Tyr) + 23 tRNA(Ala) + 15 tRNA(Arg) + 16 tRNA(Asn) + 5 tRNA(Cys) + 5 tRNA(Gln) + 21 tRNA(Gly) + 5 tRNA(His) + 21 tRNA(Ile) + 42 tRNA(Leu) + 24 tRNA(Lys) + 8 tRNA(Met) + 17 tRNA(Phe) + 16 tRNA(Pro) + 32 tRNA(Ser) + 15 tRNA(Thr) + 5 tRNA(Trp) + 17 tRNA(Val) + 22 tRNA(Asp) + 17 tRNA (Glu) + PAS_chr2-1_0794_peptide  (cytoplasm)

15613. r_PAS_chr2-1_0807_peptide_translation
   6506 H2O + 3253 ATP + 3253 GTP + 62 L-Tyrosyl-tRNA(Tyr) + 80 L-Alanyl-tRNA(Ala) + 77 L-Arginyl-tRNA(Arg) + 77 L-Asparaginyl-tRNA(Asn) + 19 L-Cysteinyl-tRNA(Cys) + 56 L-Glutaminyl-tRNA(Gln) + 88 Glycyl-tRNA(Gly) + 22 L-Histidyl-tRNA(His) + 112 L-Isoleucyl-tRNA(Ile) + 163 L-Leucyl-tRNA(Leu) + 117 L-Lysine-tRNA (Lys) + 39 L-Methionyl-tRNA (Met) + 64 L-Phenylalanyl-tRNA(Phe) + 63 L-Prolyl-tRNA(Pro) + 150 L-Seryl-tRNA(Ser) + 115 L-Threonyl-tRNA(Thr) + 18 L-Tryptophanyl-tRNA(Trp) + 101 L-Valyl-tRNA(Val) + 94 L-Aspartyl-tRNA(Asp) + 109 L-Glutamyl-tRNA(Glu) => 6506 H+ + 6506 Phosphate + 3253 ADP + 3253 GDP + 62 tRNA(Tyr) + 80 tRNA(Ala) + 77 tRNA(Arg) + 77 tRNA(Asn) + 19 tRNA(Cys) + 56 tRNA(Gln) + 88 tRNA(Gly) + 22 tRNA(His) + 112 tRNA(Ile) + 163 tRNA(Leu) + 117 tRNA(Lys) + 39 tRNA(Met) + 64 tRNA(Phe) + 63 tRNA(Pro) + 150 tRNA(Ser) + 115 tRNA(Thr) + 18 tRNA(Trp) + 101 tRNA(Val) + 94 tRNA(Asp) + 109 tRNA (Glu) + PAS_chr2-1_0807_peptide  (cytoplasm)

15614. r_PAS_chr2-1_0813_peptide_translation
   3722 H2O + 1861 ATP + 1861 GTP + 18 L-Tyrosyl-tRNA(Tyr) + 58 L-Alanyl-tRNA(Ala) + 16 L-Arginyl-tRNA(Arg) + 43 L-Asparaginyl-tRNA(Asn) + 17 L-Cysteinyl-tRNA(Cys) + 28 L-Glutaminyl-tRNA(Gln) + 54 Glycyl-tRNA(Gly) + 14 L-Histidyl-tRNA(His) + 79 L-Isoleucyl-tRNA(Ile) + 97 L-Leucyl-tRNA(Leu) + 56 L-Lysine-tRNA (Lys) + 22 L-Methionyl-tRNA (Met) + 44 L-Phenylalanyl-tRNA(Phe) + 29 L-Prolyl-tRNA(Pro) + 104 L-Seryl-tRNA(Ser) + 58 L-Threonyl-tRNA(Thr) + 7 L-Tryptophanyl-tRNA(Trp) + 91 L-Valyl-tRNA(Val) + 44 L-Aspartyl-tRNA(Asp) + 51 L-Glutamyl-tRNA(Glu) => 3722 H+ + 3722 Phosphate + 1861 ADP + 1861 GDP + 18 tRNA(Tyr) + 58 tRNA(Ala) + 16 tRNA(Arg) + 43 tRNA(Asn) + 17 tRNA(Cys) + 28 tRNA(Gln) + 54 tRNA(Gly) + 14 tRNA(His) + 79 tRNA(Ile) + 97 tRNA(Leu) + 56 tRNA(Lys) + 22 tRNA(Met) + 44 tRNA(Phe) + 29 tRNA(Pro) + 104 tRNA(Ser) + 58 tRNA(Thr) + 7 tRNA(Trp) + 91 tRNA(Val) + 44 tRNA(Asp) + 51 tRNA (Glu) + PAS_chr2-1_0813_peptide  (cytoplasm)

15615. r_PAS_chr2-1_0850_peptide_translation
   862 H2O + 431 ATP + 431 GTP + 5 L-Tyrosyl-tRNA(Tyr) + 18 L-Alanyl-tRNA(Ala) + 12 L-Arginyl-tRNA(Arg) + 8 L-Asparaginyl-tRNA(Asn) + 4 L-Cysteinyl-tRNA(Cys) + 4 L-Glutaminyl-tRNA(Gln) + 17 Glycyl-tRNA(Gly) + 5 L-Histidyl-tRNA(His) + 12 L-Isoleucyl-tRNA(Ile) + 19 L-Leucyl-tRNA(Leu) + 13 L-Lysine-tRNA (Lys) + 6 L-Methionyl-tRNA (Met) + 9 L-Phenylalanyl-tRNA(Phe) + 11 L-Prolyl-tRNA(Pro) + 19 L-Seryl-tRNA(Ser) + 10 L-Threonyl-tRNA(Thr) + 3 L-Tryptophanyl-tRNA(Trp) + 14 L-Valyl-tRNA(Val) + 16 L-Aspartyl-tRNA(Asp) + 10 L-Glutamyl-tRNA(Glu) => 862 H+ + 862 Phosphate + 431 ADP + 431 GDP + 5 tRNA(Tyr) + 18 tRNA(Ala) + 12 tRNA(Arg) + 8 tRNA(Asn) + 4 tRNA(Cys) + 4 tRNA(Gln) + 17 tRNA(Gly) + 5 tRNA(His) + 12 tRNA(Ile) + 19 tRNA(Leu) + 13 tRNA(Lys) + 6 tRNA(Met) + 9 tRNA(Phe) + 11 tRNA(Pro) + 19 tRNA(Ser) + 10 tRNA(Thr) + 3 tRNA(Trp) + 14 tRNA(Val) + 16 tRNA(Asp) + 10 tRNA (Glu) + PAS_chr2-1_0850_peptide  (cytoplasm)

15616. r_PAS_chr2-1_0853_peptide_translation
   2106 H2O + 1053 ATP + 1053 GTP + 15 L-Tyrosyl-tRNA(Tyr) + 49 L-Alanyl-tRNA(Ala) + 15 L-Arginyl-tRNA(Arg) + 28 L-Asparaginyl-tRNA(Asn) + 4 L-Cysteinyl-tRNA(Cys) + 20 L-Glutaminyl-tRNA(Gln) + 48 Glycyl-tRNA(Gly) + 9 L-Histidyl-tRNA(His) + 35 L-Isoleucyl-tRNA(Ile) + 37 L-Leucyl-tRNA(Leu) + 37 L-Lysine-tRNA (Lys) + 7 L-Methionyl-tRNA (Met) + 23 L-Phenylalanyl-tRNA(Phe) + 21 L-Prolyl-tRNA(Pro) + 33 L-Seryl-tRNA(Ser) + 34 L-Threonyl-tRNA(Thr) + 6 L-Tryptophanyl-tRNA(Trp) + 47 L-Valyl-tRNA(Val) + 23 L-Aspartyl-tRNA(Asp) + 35 L-Glutamyl-tRNA(Glu) => 2106 H+ + 2106 Phosphate + 1053 ADP + 1053 GDP + 15 tRNA(Tyr) + 49 tRNA(Ala) + 15 tRNA(Arg) + 28 tRNA(Asn) + 4 tRNA(Cys) + 20 tRNA(Gln) + 48 tRNA(Gly) + 9 tRNA(His) + 35 tRNA(Ile) + 37 tRNA(Leu) + 37 tRNA(Lys) + 7 tRNA(Met) + 23 tRNA(Phe) + 21 tRNA(Pro) + 33 tRNA(Ser) + 34 tRNA(Thr) + 6 tRNA(Trp) + 47 tRNA(Val) + 23 tRNA(Asp) + 35 tRNA (Glu) + PAS_chr2-1_0853_peptide  (cytoplasm)

15617. r_PAS_chr2-1_0856_peptide_translation
   986 H2O + 493 ATP + 493 GTP + 2 L-Tyrosyl-tRNA(Tyr) + 14 L-Alanyl-tRNA(Ala) + 5 L-Arginyl-tRNA(Arg) + 12 L-Asparaginyl-tRNA(Asn) + 5 L-Cysteinyl-tRNA(Cys) + 11 L-Glutaminyl-tRNA(Gln) + 19 Glycyl-tRNA(Gly) + 5 L-Histidyl-tRNA(His) + 21 L-Isoleucyl-tRNA(Ile) + 38 L-Leucyl-tRNA(Leu) + 25 L-Lysine-tRNA (Lys) + 5 L-Methionyl-tRNA (Met) + 6 L-Phenylalanyl-tRNA(Phe) + 4 L-Prolyl-tRNA(Pro) + 21 L-Seryl-tRNA(Ser) + 17 L-Threonyl-tRNA(Thr) + 14 L-Valyl-tRNA(Val) + 14 L-Aspartyl-tRNA(Asp) + 8 L-Glutamyl-tRNA(Glu) => 986 H+ + 986 Phosphate + 493 ADP + 493 GDP + 2 tRNA(Tyr) + 14 tRNA(Ala) + 5 tRNA(Arg) + 12 tRNA(Asn) + 5 tRNA(Cys) + 11 tRNA(Gln) + 19 tRNA(Gly) + 5 tRNA(His) + 21 tRNA(Ile) + 38 tRNA(Leu) + 25 tRNA(Lys) + 5 tRNA(Met) + 6 tRNA(Phe) + 4 tRNA(Pro) + 21 tRNA(Ser) + 17 tRNA(Thr) + 14 tRNA(Val) + 14 tRNA(Asp) + 8 tRNA (Glu) + PAS_chr2-1_0856_peptide  (cytoplasm)

15618. r_PAS_chr2-1_0862_peptide_translation
   1490 H2O + 745 ATP + 745 GTP + 14 L-Tyrosyl-tRNA(Tyr) + 34 L-Alanyl-tRNA(Ala) + 16 L-Arginyl-tRNA(Arg) + 24 L-Asparaginyl-tRNA(Asn) + 3 L-Cysteinyl-tRNA(Cys) + 14 L-Glutaminyl-tRNA(Gln) + 32 Glycyl-tRNA(Gly) + 5 L-Histidyl-tRNA(His) + 24 L-Isoleucyl-tRNA(Ile) + 35 L-Leucyl-tRNA(Leu) + 25 L-Lysine-tRNA (Lys) + 6 L-Methionyl-tRNA (Met) + 10 L-Phenylalanyl-tRNA(Phe) + 18 L-Prolyl-tRNA(Pro) + 23 L-Seryl-tRNA(Ser) + 20 L-Threonyl-tRNA(Thr) + 4 L-Tryptophanyl-tRNA(Trp) + 25 L-Valyl-tRNA(Val) + 23 L-Aspartyl-tRNA(Asp) + 17 L-Glutamyl-tRNA(Glu) => 1490 H+ + 1490 Phosphate + 745 ADP + 745 GDP + 14 tRNA(Tyr) + 34 tRNA(Ala) + 16 tRNA(Arg) + 24 tRNA(Asn) + 3 tRNA(Cys) + 14 tRNA(Gln) + 32 tRNA(Gly) + 5 tRNA(His) + 24 tRNA(Ile) + 35 tRNA(Leu) + 25 tRNA(Lys) + 6 tRNA(Met) + 10 tRNA(Phe) + 18 tRNA(Pro) + 23 tRNA(Ser) + 20 tRNA(Thr) + 4 tRNA(Trp) + 25 tRNA(Val) + 23 tRNA(Asp) + 17 tRNA (Glu) + PAS_chr2-1_0862_peptide  (cytoplasm)

15619. r_PAS_chr2-1_0864_peptide_translation
   1194 H2O + 597 ATP + 597 GTP + 7 L-Tyrosyl-tRNA(Tyr) + 25 L-Alanyl-tRNA(Ala) + 18 L-Arginyl-tRNA(Arg) + 11 L-Asparaginyl-tRNA(Asn) + 3 L-Cysteinyl-tRNA(Cys) + 13 L-Glutaminyl-tRNA(Gln) + 12 Glycyl-tRNA(Gly) + 6 L-Histidyl-tRNA(His) + 16 L-Isoleucyl-tRNA(Ile) + 35 L-Leucyl-tRNA(Leu) + 12 L-Lysine-tRNA (Lys) + 8 L-Methionyl-tRNA (Met) + 7 L-Phenylalanyl-tRNA(Phe) + 21 L-Prolyl-tRNA(Pro) + 29 L-Seryl-tRNA(Ser) + 17 L-Threonyl-tRNA(Thr) + L-Tryptophanyl-tRNA(Trp) + 24 L-Valyl-tRNA(Val) + 14 L-Aspartyl-tRNA(Asp) + 19 L-Glutamyl-tRNA(Glu) => 1194 H+ + 1194 Phosphate + 597 ADP + 597 GDP + 7 tRNA(Tyr) + 25 tRNA(Ala) + 18 tRNA(Arg) + 11 tRNA(Asn) + 3 tRNA(Cys) + 13 tRNA(Gln) + 12 tRNA(Gly) + 6 tRNA(His) + 16 tRNA(Ile) + 35 tRNA(Leu) + 12 tRNA(Lys) + 8 tRNA(Met) + 7 tRNA(Phe) + 21 tRNA(Pro) + 29 tRNA(Ser) + 17 tRNA(Thr) + tRNA(Trp) + 24 tRNA(Val) + 14 tRNA(Asp) + 19 tRNA (Glu) + PAS_chr2-1_0864_peptide  (cytoplasm)

15620. r_PAS_chr2-1_0868_peptide_translation
   3846 H2O + 1923 ATP + 1923 GTP + 22 L-Tyrosyl-tRNA(Tyr) + 43 L-Alanyl-tRNA(Ala) + 34 L-Arginyl-tRNA(Arg) + 52 L-Asparaginyl-tRNA(Asn) + 7 L-Cysteinyl-tRNA(Cys) + 43 L-Glutaminyl-tRNA(Gln) + 38 Glycyl-tRNA(Gly) + 17 L-Histidyl-tRNA(His) + 67 L-Isoleucyl-tRNA(Ile) + 124 L-Leucyl-tRNA(Leu) + 85 L-Lysine-tRNA (Lys) + 20 L-Methionyl-tRNA (Met) + 34 L-Phenylalanyl-tRNA(Phe) + 22 L-Prolyl-tRNA(Pro) + 85 L-Seryl-tRNA(Ser) + 46 L-Threonyl-tRNA(Thr) + 13 L-Tryptophanyl-tRNA(Trp) + 62 L-Valyl-tRNA(Val) + 71 L-Aspartyl-tRNA(Asp) + 76 L-Glutamyl-tRNA(Glu) => 3846 H+ + 3846 Phosphate + 1923 ADP + 1923 GDP + 22 tRNA(Tyr) + 43 tRNA(Ala) + 34 tRNA(Arg) + 52 tRNA(Asn) + 7 tRNA(Cys) + 43 tRNA(Gln) + 38 tRNA(Gly) + 17 tRNA(His) + 67 tRNA(Ile) + 124 tRNA(Leu) + 85 tRNA(Lys) + 20 tRNA(Met) + 34 tRNA(Phe) + 22 tRNA(Pro) + 85 tRNA(Ser) + 46 tRNA(Thr) + 13 tRNA(Trp) + 62 tRNA(Val) + 71 tRNA(Asp) + 76 tRNA (Glu) + PAS_chr2-1_0868_peptide  (cytoplasm)

15621. r_PAS_chr2-1_0870_peptide_translation
   2602 H2O + 1301 ATP + 1301 GTP + 28 L-Tyrosyl-tRNA(Tyr) + 20 L-Alanyl-tRNA(Ala) + 32 L-Arginyl-tRNA(Arg) + 47 L-Asparaginyl-tRNA(Asn) + 7 L-Cysteinyl-tRNA(Cys) + 28 L-Glutaminyl-tRNA(Gln) + 29 Glycyl-tRNA(Gly) + 16 L-Histidyl-tRNA(His) + 35 L-Isoleucyl-tRNA(Ile) + 74 L-Leucyl-tRNA(Leu) + 48 L-Lysine-tRNA (Lys) + 10 L-Methionyl-tRNA (Met) + 27 L-Phenylalanyl-tRNA(Phe) + 23 L-Prolyl-tRNA(Pro) + 59 L-Seryl-tRNA(Ser) + 37 L-Threonyl-tRNA(Thr) + 7 L-Tryptophanyl-tRNA(Trp) + 28 L-Valyl-tRNA(Val) + 45 L-Aspartyl-tRNA(Asp) + 50 L-Glutamyl-tRNA(Glu) => 2602 H+ + 2602 Phosphate + 1301 ADP + 1301 GDP + 28 tRNA(Tyr) + 20 tRNA(Ala) + 32 tRNA(Arg) + 47 tRNA(Asn) + 7 tRNA(Cys) + 28 tRNA(Gln) + 29 tRNA(Gly) + 16 tRNA(His) + 35 tRNA(Ile) + 74 tRNA(Leu) + 48 tRNA(Lys) + 10 tRNA(Met) + 27 tRNA(Phe) + 23 tRNA(Pro) + 59 tRNA(Ser) + 37 tRNA(Thr) + 7 tRNA(Trp) + 28 tRNA(Val) + 45 tRNA(Asp) + 50 tRNA (Glu) + PAS_chr2-1_0870_peptide  (cytoplasm)

15622. r_PAS_chr2-1_0871_peptide_translation
   2134 H2O + 1067 ATP + 1067 GTP + 6 L-Tyrosyl-tRNA(Tyr) + 31 L-Alanyl-tRNA(Ala) + 19 L-Arginyl-tRNA(Arg) + 28 L-Asparaginyl-tRNA(Asn) + 4 L-Cysteinyl-tRNA(Cys) + 22 L-Glutaminyl-tRNA(Gln) + 31 Glycyl-tRNA(Gly) + 11 L-Histidyl-tRNA(His) + 36 L-Isoleucyl-tRNA(Ile) + 43 L-Leucyl-tRNA(Leu) + 37 L-Lysine-tRNA (Lys) + 10 L-Methionyl-tRNA (Met) + 12 L-Phenylalanyl-tRNA(Phe) + 32 L-Prolyl-tRNA(Pro) + 41 L-Seryl-tRNA(Ser) + 33 L-Threonyl-tRNA(Thr) + 5 L-Tryptophanyl-tRNA(Trp) + 32 L-Valyl-tRNA(Val) + 65 L-Aspartyl-tRNA(Asp) + 35 L-Glutamyl-tRNA(Glu) => 2134 H+ + 2134 Phosphate + 1067 ADP + 1067 GDP + 6 tRNA(Tyr) + 31 tRNA(Ala) + 19 tRNA(Arg) + 28 tRNA(Asn) + 4 tRNA(Cys) + 22 tRNA(Gln) + 31 tRNA(Gly) + 11 tRNA(His) + 36 tRNA(Ile) + 43 tRNA(Leu) + 37 tRNA(Lys) + 10 tRNA(Met) + 12 tRNA(Phe) + 32 tRNA(Pro) + 41 tRNA(Ser) + 33 tRNA(Thr) + 5 tRNA(Trp) + 32 tRNA(Val) + 65 tRNA(Asp) + 35 tRNA (Glu) + PAS_chr2-1_0871_peptide  (cytoplasm)

15623. r_PAS_chr2-1_0878_peptide_translation
   2614 H2O + 1307 ATP + 1307 GTP + 22 L-Tyrosyl-tRNA(Tyr) + 42 L-Alanyl-tRNA(Ala) + 27 L-Arginyl-tRNA(Arg) + 35 L-Asparaginyl-tRNA(Asn) + 5 L-Cysteinyl-tRNA(Cys) + 19 L-Glutaminyl-tRNA(Gln) + 49 Glycyl-tRNA(Gly) + 14 L-Histidyl-tRNA(His) + 40 L-Isoleucyl-tRNA(Ile) + 60 L-Leucyl-tRNA(Leu) + 45 L-Lysine-tRNA (Lys) + 18 L-Methionyl-tRNA (Met) + 31 L-Phenylalanyl-tRNA(Phe) + 26 L-Prolyl-tRNA(Pro) + 56 L-Seryl-tRNA(Ser) + 28 L-Threonyl-tRNA(Thr) + 13 L-Tryptophanyl-tRNA(Trp) + 39 L-Valyl-tRNA(Val) + 48 L-Aspartyl-tRNA(Asp) + 36 L-Glutamyl-tRNA(Glu) => 2614 H+ + 2614 Phosphate + 1307 ADP + 1307 GDP + 22 tRNA(Tyr) + 42 tRNA(Ala) + 27 tRNA(Arg) + 35 tRNA(Asn) + 5 tRNA(Cys) + 19 tRNA(Gln) + 49 tRNA(Gly) + 14 tRNA(His) + 40 tRNA(Ile) + 60 tRNA(Leu) + 45 tRNA(Lys) + 18 tRNA(Met) + 31 tRNA(Phe) + 26 tRNA(Pro) + 56 tRNA(Ser) + 28 tRNA(Thr) + 13 tRNA(Trp) + 39 tRNA(Val) + 48 tRNA(Asp) + 36 tRNA (Glu) + PAS_chr2-1_0878_peptide  (cytoplasm)

15624. r_PAS_chr2-1_0885_peptide_translation
   1178 H2O + 589 ATP + 589 GTP + 12 L-Tyrosyl-tRNA(Tyr) + 16 L-Alanyl-tRNA(Ala) + 7 L-Arginyl-tRNA(Arg) + 9 L-Asparaginyl-tRNA(Asn) + 5 L-Cysteinyl-tRNA(Cys) + 8 L-Glutaminyl-tRNA(Gln) + 16 Glycyl-tRNA(Gly) + 10 L-Histidyl-tRNA(His) + 21 L-Isoleucyl-tRNA(Ile) + 29 L-Leucyl-tRNA(Leu) + 23 L-Lysine-tRNA (Lys) + 9 L-Methionyl-tRNA (Met) + 15 L-Phenylalanyl-tRNA(Phe) + 16 L-Prolyl-tRNA(Pro) + 18 L-Seryl-tRNA(Ser) + 14 L-Threonyl-tRNA(Thr) + 4 L-Tryptophanyl-tRNA(Trp) + 20 L-Valyl-tRNA(Val) + 19 L-Aspartyl-tRNA(Asp) + 23 L-Glutamyl-tRNA(Glu) => 1178 H+ + 1178 Phosphate + 589 ADP + 589 GDP + 12 tRNA(Tyr) + 16 tRNA(Ala) + 7 tRNA(Arg) + 9 tRNA(Asn) + 5 tRNA(Cys) + 8 tRNA(Gln) + 16 tRNA(Gly) + 10 tRNA(His) + 21 tRNA(Ile) + 29 tRNA(Leu) + 23 tRNA(Lys) + 9 tRNA(Met) + 15 tRNA(Phe) + 16 tRNA(Pro) + 18 tRNA(Ser) + 14 tRNA(Thr) + 4 tRNA(Trp) + 20 tRNA(Val) + 19 tRNA(Asp) + 23 tRNA (Glu) + PAS_chr2-1_0885_peptide  (cytoplasm)

15625. r_PAS_chr2-2_0009_peptide_translation
   2090 H2O + 1045 ATP + 1045 GTP + 16 L-Tyrosyl-tRNA(Tyr) + 32 L-Alanyl-tRNA(Ala) + 21 L-Arginyl-tRNA(Arg) + 20 L-Asparaginyl-tRNA(Asn) + 6 L-Cysteinyl-tRNA(Cys) + 21 L-Glutaminyl-tRNA(Gln) + 33 Glycyl-tRNA(Gly) + 8 L-Histidyl-tRNA(His) + 46 L-Isoleucyl-tRNA(Ile) + 44 L-Leucyl-tRNA(Leu) + 20 L-Lysine-tRNA (Lys) + 19 L-Methionyl-tRNA (Met) + 24 L-Phenylalanyl-tRNA(Phe) + 18 L-Prolyl-tRNA(Pro) + 30 L-Seryl-tRNA(Ser) + 33 L-Threonyl-tRNA(Thr) + 22 L-Tryptophanyl-tRNA(Trp) + 45 L-Valyl-tRNA(Val) + 29 L-Aspartyl-tRNA(Asp) + 35 L-Glutamyl-tRNA(Glu) => 2090 H+ + 2090 Phosphate + 1045 ADP + 1045 GDP + 16 tRNA(Tyr) + 32 tRNA(Ala) + 21 tRNA(Arg) + 20 tRNA(Asn) + 6 tRNA(Cys) + 21 tRNA(Gln) + 33 tRNA(Gly) + 8 tRNA(His) + 46 tRNA(Ile) + 44 tRNA(Leu) + 20 tRNA(Lys) + 19 tRNA(Met) + 24 tRNA(Phe) + 18 tRNA(Pro) + 30 tRNA(Ser) + 33 tRNA(Thr) + 22 tRNA(Trp) + 45 tRNA(Val) + 29 tRNA(Asp) + 35 tRNA (Glu) + PAS_chr2-2_0009_peptide  (cytoplasm)

15626. r_PAS_chr2-2_0017_peptide_translation
   2626 H2O + 1313 ATP + 1313 GTP + 28 L-Tyrosyl-tRNA(Tyr) + 31 L-Alanyl-tRNA(Ala) + 22 L-Arginyl-tRNA(Arg) + 41 L-Asparaginyl-tRNA(Asn) + 8 L-Cysteinyl-tRNA(Cys) + 22 L-Glutaminyl-tRNA(Gln) + 46 Glycyl-tRNA(Gly) + 17 L-Histidyl-tRNA(His) + 31 L-Isoleucyl-tRNA(Ile) + 60 L-Leucyl-tRNA(Leu) + 43 L-Lysine-tRNA (Lys) + 14 L-Methionyl-tRNA (Met) + 29 L-Phenylalanyl-tRNA(Phe) + 24 L-Prolyl-tRNA(Pro) + 69 L-Seryl-tRNA(Ser) + 35 L-Threonyl-tRNA(Thr) + 6 L-Tryptophanyl-tRNA(Trp) + 29 L-Valyl-tRNA(Val) + 55 L-Aspartyl-tRNA(Asp) + 46 L-Glutamyl-tRNA(Glu) => 2626 H+ + 2626 Phosphate + 1313 ADP + 1313 GDP + 28 tRNA(Tyr) + 31 tRNA(Ala) + 22 tRNA(Arg) + 41 tRNA(Asn) + 8 tRNA(Cys) + 22 tRNA(Gln) + 46 tRNA(Gly) + 17 tRNA(His) + 31 tRNA(Ile) + 60 tRNA(Leu) + 43 tRNA(Lys) + 14 tRNA(Met) + 29 tRNA(Phe) + 24 tRNA(Pro) + 69 tRNA(Ser) + 35 tRNA(Thr) + 6 tRNA(Trp) + 29 tRNA(Val) + 55 tRNA(Asp) + 46 tRNA (Glu) + PAS_chr2-2_0017_peptide  (cytoplasm)

15627. r_PAS_chr2-2_0021_peptide_translation
   1738 H2O + 869 ATP + 869 GTP + 16 L-Tyrosyl-tRNA(Tyr) + 29 L-Alanyl-tRNA(Ala) + 22 L-Arginyl-tRNA(Arg) + 20 L-Asparaginyl-tRNA(Asn) + 3 L-Cysteinyl-tRNA(Cys) + 10 L-Glutaminyl-tRNA(Gln) + 39 Glycyl-tRNA(Gly) + 3 L-Histidyl-tRNA(His) + 25 L-Isoleucyl-tRNA(Ile) + 50 L-Leucyl-tRNA(Leu) + 38 L-Lysine-tRNA (Lys) + 4 L-Methionyl-tRNA (Met) + 15 L-Phenylalanyl-tRNA(Phe) + 30 L-Prolyl-tRNA(Pro) + 33 L-Seryl-tRNA(Ser) + 19 L-Threonyl-tRNA(Thr) + 2 L-Tryptophanyl-tRNA(Trp) + 29 L-Valyl-tRNA(Val) + 26 L-Aspartyl-tRNA(Asp) + 21 L-Glutamyl-tRNA(Glu) => 1738 H+ + 1738 Phosphate + 869 ADP + 869 GDP + 16 tRNA(Tyr) + 29 tRNA(Ala) + 22 tRNA(Arg) + 20 tRNA(Asn) + 3 tRNA(Cys) + 10 tRNA(Gln) + 39 tRNA(Gly) + 3 tRNA(His) + 25 tRNA(Ile) + 50 tRNA(Leu) + 38 tRNA(Lys) + 4 tRNA(Met) + 15 tRNA(Phe) + 30 tRNA(Pro) + 33 tRNA(Ser) + 19 tRNA(Thr) + 2 tRNA(Trp) + 29 tRNA(Val) + 26 tRNA(Asp) + 21 tRNA (Glu) + PAS_chr2-2_0021_peptide  (cytoplasm)

15628. r_PAS_chr2-2_0024_peptide_translation
   4702 H2O + 2351 ATP + 2351 GTP + 36 L-Tyrosyl-tRNA(Tyr) + 112 L-Alanyl-tRNA(Ala) + 62 L-Arginyl-tRNA(Arg) + 47 L-Asparaginyl-tRNA(Asn) + 11 L-Cysteinyl-tRNA(Cys) + 39 L-Glutaminyl-tRNA(Gln) + 86 Glycyl-tRNA(Gly) + 27 L-Histidyl-tRNA(His) + 79 L-Isoleucyl-tRNA(Ile) + 95 L-Leucyl-tRNA(Leu) + 65 L-Lysine-tRNA (Lys) + 33 L-Methionyl-tRNA (Met) + 42 L-Phenylalanyl-tRNA(Phe) + 58 L-Prolyl-tRNA(Pro) + 66 L-Seryl-tRNA(Ser) + 62 L-Threonyl-tRNA(Thr) + 8 L-Tryptophanyl-tRNA(Trp) + 96 L-Valyl-tRNA(Val) + 67 L-Aspartyl-tRNA(Asp) + 84 L-Glutamyl-tRNA(Glu) => 4702 H+ + 4702 Phosphate + 2351 ADP + 2351 GDP + 36 tRNA(Tyr) + 112 tRNA(Ala) + 62 tRNA(Arg) + 47 tRNA(Asn) + 11 tRNA(Cys) + 39 tRNA(Gln) + 86 tRNA(Gly) + 27 tRNA(His) + 79 tRNA(Ile) + 95 tRNA(Leu) + 65 tRNA(Lys) + 33 tRNA(Met) + 42 tRNA(Phe) + 58 tRNA(Pro) + 66 tRNA(Ser) + 62 tRNA(Thr) + 8 tRNA(Trp) + 96 tRNA(Val) + 67 tRNA(Asp) + 84 tRNA (Glu) + PAS_chr2-2_0024_peptide  (cytoplasm)

15629. r_PAS_chr2-2_0034_peptide_translation
   1194 H2O + 597 ATP + 597 GTP + 10 L-Tyrosyl-tRNA(Tyr) + 27 L-Alanyl-tRNA(Ala) + 11 L-Arginyl-tRNA(Arg) + 9 L-Asparaginyl-tRNA(Asn) + 3 L-Cysteinyl-tRNA(Cys) + 8 L-Glutaminyl-tRNA(Gln) + 25 Glycyl-tRNA(Gly) + 5 L-Histidyl-tRNA(His) + 11 L-Isoleucyl-tRNA(Ile) + 37 L-Leucyl-tRNA(Leu) + 21 L-Lysine-tRNA (Lys) + 6 L-Methionyl-tRNA (Met) + 12 L-Phenylalanyl-tRNA(Phe) + 13 L-Prolyl-tRNA(Pro) + 20 L-Seryl-tRNA(Ser) + 18 L-Threonyl-tRNA(Thr) + 2 L-Tryptophanyl-tRNA(Trp) + 24 L-Valyl-tRNA(Val) + 18 L-Aspartyl-tRNA(Asp) + 18 L-Glutamyl-tRNA(Glu) => 1194 H+ + 1194 Phosphate + 597 ADP + 597 GDP + 10 tRNA(Tyr) + 27 tRNA(Ala) + 11 tRNA(Arg) + 9 tRNA(Asn) + 3 tRNA(Cys) + 8 tRNA(Gln) + 25 tRNA(Gly) + 5 tRNA(His) + 11 tRNA(Ile) + 37 tRNA(Leu) + 21 tRNA(Lys) + 6 tRNA(Met) + 12 tRNA(Phe) + 13 tRNA(Pro) + 20 tRNA(Ser) + 18 tRNA(Thr) + 2 tRNA(Trp) + 24 tRNA(Val) + 18 tRNA(Asp) + 18 tRNA (Glu) + PAS_chr2-2_0034_peptide  (cytoplasm)

15630. r_PAS_chr2-2_0035_peptide_translation
   594 H2O + 297 ATP + 297 GTP + 7 L-Tyrosyl-tRNA(Tyr) + 9 L-Alanyl-tRNA(Ala) + 13 L-Arginyl-tRNA(Arg) + 6 L-Asparaginyl-tRNA(Asn) + L-Cysteinyl-tRNA(Cys) + 6 L-Glutaminyl-tRNA(Gln) + 9 Glycyl-tRNA(Gly) + 3 L-Histidyl-tRNA(His) + 8 L-Isoleucyl-tRNA(Ile) + 12 L-Leucyl-tRNA(Leu) + 10 L-Lysine-tRNA (Lys) + 5 L-Methionyl-tRNA (Met) + 7 L-Phenylalanyl-tRNA(Phe) + 10 L-Prolyl-tRNA(Pro) + 7 L-Seryl-tRNA(Ser) + 7 L-Threonyl-tRNA(Thr) + 5 L-Tryptophanyl-tRNA(Trp) + 6 L-Valyl-tRNA(Val) + 7 L-Aspartyl-tRNA(Asp) + 10 L-Glutamyl-tRNA(Glu) => 594 H+ + 594 Phosphate + 297 ADP + 297 GDP + 7 tRNA(Tyr) + 9 tRNA(Ala) + 13 tRNA(Arg) + 6 tRNA(Asn) + tRNA(Cys) + 6 tRNA(Gln) + 9 tRNA(Gly) + 3 tRNA(His) + 8 tRNA(Ile) + 12 tRNA(Leu) + 10 tRNA(Lys) + 5 tRNA(Met) + 7 tRNA(Phe) + 10 tRNA(Pro) + 7 tRNA(Ser) + 7 tRNA(Thr) + 5 tRNA(Trp) + 6 tRNA(Val) + 7 tRNA(Asp) + 10 tRNA (Glu) + PAS_chr2-2_0035_peptide  (cytoplasm)

15631. r_PAS_chr2-2_0036_peptide_translation
   2458 H2O + 1229 ATP + 1229 GTP + 37 L-Tyrosyl-tRNA(Tyr) + 34 L-Alanyl-tRNA(Ala) + 25 L-Arginyl-tRNA(Arg) + 26 L-Asparaginyl-tRNA(Asn) + 7 L-Cysteinyl-tRNA(Cys) + 15 L-Glutaminyl-tRNA(Gln) + 23 Glycyl-tRNA(Gly) + 16 L-Histidyl-tRNA(His) + 47 L-Isoleucyl-tRNA(Ile) + 90 L-Leucyl-tRNA(Leu) + 27 L-Lysine-tRNA (Lys) + 10 L-Methionyl-tRNA (Met) + 50 L-Phenylalanyl-tRNA(Phe) + 34 L-Prolyl-tRNA(Pro) + 56 L-Seryl-tRNA(Ser) + 22 L-Threonyl-tRNA(Thr) + 10 L-Tryptophanyl-tRNA(Trp) + 41 L-Valyl-tRNA(Val) + 24 L-Aspartyl-tRNA(Asp) + 20 L-Glutamyl-tRNA(Glu) => 2458 H+ + 2458 Phosphate + 1229 ADP + 1229 GDP + 37 tRNA(Tyr) + 34 tRNA(Ala) + 25 tRNA(Arg) + 26 tRNA(Asn) + 7 tRNA(Cys) + 15 tRNA(Gln) + 23 tRNA(Gly) + 16 tRNA(His) + 47 tRNA(Ile) + 90 tRNA(Leu) + 27 tRNA(Lys) + 10 tRNA(Met) + 50 tRNA(Phe) + 34 tRNA(Pro) + 56 tRNA(Ser) + 22 tRNA(Thr) + 10 tRNA(Trp) + 41 tRNA(Val) + 24 tRNA(Asp) + 20 tRNA (Glu) + PAS_chr2-2_0036_peptide  (cytoplasm)

15632. r_PAS_chr2-2_0039_peptide_translation
   2198 H2O + 1099 ATP + 1099 GTP + 33 L-Tyrosyl-tRNA(Tyr) + 26 L-Alanyl-tRNA(Ala) + 16 L-Arginyl-tRNA(Arg) + 27 L-Asparaginyl-tRNA(Asn) + 11 L-Cysteinyl-tRNA(Cys) + 16 L-Glutaminyl-tRNA(Gln) + 23 Glycyl-tRNA(Gly) + 19 L-Histidyl-tRNA(His) + 44 L-Isoleucyl-tRNA(Ile) + 62 L-Leucyl-tRNA(Leu) + 20 L-Lysine-tRNA (Lys) + 13 L-Methionyl-tRNA (Met) + 54 L-Phenylalanyl-tRNA(Phe) + 23 L-Prolyl-tRNA(Pro) + 38 L-Seryl-tRNA(Ser) + 37 L-Threonyl-tRNA(Thr) + 16 L-Tryptophanyl-tRNA(Trp) + 31 L-Valyl-tRNA(Val) + 19 L-Aspartyl-tRNA(Asp) + 21 L-Glutamyl-tRNA(Glu) => 2198 H+ + 2198 Phosphate + 1099 ADP + 1099 GDP + 33 tRNA(Tyr) + 26 tRNA(Ala) + 16 tRNA(Arg) + 27 tRNA(Asn) + 11 tRNA(Cys) + 16 tRNA(Gln) + 23 tRNA(Gly) + 19 tRNA(His) + 44 tRNA(Ile) + 62 tRNA(Leu) + 20 tRNA(Lys) + 13 tRNA(Met) + 54 tRNA(Phe) + 23 tRNA(Pro) + 38 tRNA(Ser) + 37 tRNA(Thr) + 16 tRNA(Trp) + 31 tRNA(Val) + 19 tRNA(Asp) + 21 tRNA (Glu) + PAS_chr2-2_0039_peptide  (cytoplasm)

15633. r_PAS_chr2-2_0044_peptide_translation
   1718 H2O + 859 ATP + 859 GTP + 20 L-Tyrosyl-tRNA(Tyr) + 21 L-Alanyl-tRNA(Ala) + 8 L-Arginyl-tRNA(Arg) + 19 L-Asparaginyl-tRNA(Asn) + 9 L-Cysteinyl-tRNA(Cys) + 14 L-Glutaminyl-tRNA(Gln) + 24 Glycyl-tRNA(Gly) + 7 L-Histidyl-tRNA(His) + 44 L-Isoleucyl-tRNA(Ile) + 45 L-Leucyl-tRNA(Leu) + 26 L-Lysine-tRNA (Lys) + 10 L-Methionyl-tRNA (Met) + 40 L-Phenylalanyl-tRNA(Phe) + 14 L-Prolyl-tRNA(Pro) + 24 L-Seryl-tRNA(Ser) + 28 L-Threonyl-tRNA(Thr) + 6 L-Tryptophanyl-tRNA(Trp) + 37 L-Valyl-tRNA(Val) + 16 L-Aspartyl-tRNA(Asp) + 17 L-Glutamyl-tRNA(Glu) => 1718 H+ + 1718 Phosphate + 859 ADP + 859 GDP + 20 tRNA(Tyr) + 21 tRNA(Ala) + 8 tRNA(Arg) + 19 tRNA(Asn) + 9 tRNA(Cys) + 14 tRNA(Gln) + 24 tRNA(Gly) + 7 tRNA(His) + 44 tRNA(Ile) + 45 tRNA(Leu) + 26 tRNA(Lys) + 10 tRNA(Met) + 40 tRNA(Phe) + 14 tRNA(Pro) + 24 tRNA(Ser) + 28 tRNA(Thr) + 6 tRNA(Trp) + 37 tRNA(Val) + 16 tRNA(Asp) + 17 tRNA (Glu) + PAS_chr2-2_0044_peptide  (cytoplasm)

15634. r_PAS_chr2-2_0048_peptide_translation
   1950 H2O + 975 ATP + 975 GTP + 11 L-Tyrosyl-tRNA(Tyr) + 44 L-Alanyl-tRNA(Ala) + 18 L-Arginyl-tRNA(Arg) + 18 L-Asparaginyl-tRNA(Asn) + 5 L-Cysteinyl-tRNA(Cys) + 14 L-Glutaminyl-tRNA(Gln) + 55 Glycyl-tRNA(Gly) + 14 L-Histidyl-tRNA(His) + 39 L-Isoleucyl-tRNA(Ile) + 33 L-Leucyl-tRNA(Leu) + 39 L-Lysine-tRNA (Lys) + 9 L-Methionyl-tRNA (Met) + 18 L-Phenylalanyl-tRNA(Phe) + 15 L-Prolyl-tRNA(Pro) + 21 L-Seryl-tRNA(Ser) + 30 L-Threonyl-tRNA(Thr) + 2 L-Tryptophanyl-tRNA(Trp) + 40 L-Valyl-tRNA(Val) + 23 L-Aspartyl-tRNA(Asp) + 39 L-Glutamyl-tRNA(Glu) => 1950 H+ + 1950 Phosphate + 975 ADP + 975 GDP + 11 tRNA(Tyr) + 44 tRNA(Ala) + 18 tRNA(Arg) + 18 tRNA(Asn) + 5 tRNA(Cys) + 14 tRNA(Gln) + 55 tRNA(Gly) + 14 tRNA(His) + 39 tRNA(Ile) + 33 tRNA(Leu) + 39 tRNA(Lys) + 9 tRNA(Met) + 18 tRNA(Phe) + 15 tRNA(Pro) + 21 tRNA(Ser) + 30 tRNA(Thr) + 2 tRNA(Trp) + 40 tRNA(Val) + 23 tRNA(Asp) + 39 tRNA (Glu) + PAS_chr2-2_0048_peptide  (cytoplasm)

15635. r_PAS_chr2-2_0053_peptide_translation
   1010 H2O + 505 ATP + 505 GTP + 9 L-Tyrosyl-tRNA(Tyr) + 9 L-Alanyl-tRNA(Ala) + 12 L-Arginyl-tRNA(Arg) + 10 L-Asparaginyl-tRNA(Asn) + 2 L-Cysteinyl-tRNA(Cys) + 10 L-Glutaminyl-tRNA(Gln) + 19 Glycyl-tRNA(Gly) + 4 L-Histidyl-tRNA(His) + 15 L-Isoleucyl-tRNA(Ile) + 23 L-Leucyl-tRNA(Leu) + 19 L-Lysine-tRNA (Lys) + 5 L-Methionyl-tRNA (Met) + 17 L-Phenylalanyl-tRNA(Phe) + 6 L-Prolyl-tRNA(Pro) + 19 L-Seryl-tRNA(Ser) + 16 L-Threonyl-tRNA(Thr) + 3 L-Tryptophanyl-tRNA(Trp) + 14 L-Valyl-tRNA(Val) + 21 L-Aspartyl-tRNA(Asp) + 19 L-Glutamyl-tRNA(Glu) => 1010 H+ + 1010 Phosphate + 505 ADP + 505 GDP + 9 tRNA(Tyr) + 9 tRNA(Ala) + 12 tRNA(Arg) + 10 tRNA(Asn) + 2 tRNA(Cys) + 10 tRNA(Gln) + 19 tRNA(Gly) + 4 tRNA(His) + 15 tRNA(Ile) + 23 tRNA(Leu) + 19 tRNA(Lys) + 5 tRNA(Met) + 17 tRNA(Phe) + 6 tRNA(Pro) + 19 tRNA(Ser) + 16 tRNA(Thr) + 3 tRNA(Trp) + 14 tRNA(Val) + 21 tRNA(Asp) + 19 tRNA (Glu) + PAS_chr2-2_0053_peptide  (cytoplasm)

15636. r_PAS_chr2-2_0059_peptide_translation
   614 H2O + 307 ATP + 307 GTP + 5 L-Tyrosyl-tRNA(Tyr) + 11 L-Alanyl-tRNA(Ala) + 7 L-Arginyl-tRNA(Arg) + 5 L-Asparaginyl-tRNA(Asn) + 3 L-Glutaminyl-tRNA(Gln) + 12 Glycyl-tRNA(Gly) + 2 L-Histidyl-tRNA(His) + 8 L-Isoleucyl-tRNA(Ile) + 18 L-Leucyl-tRNA(Leu) + 11 L-Lysine-tRNA (Lys) + 4 L-Methionyl-tRNA (Met) + 6 L-Phenylalanyl-tRNA(Phe) + 8 L-Prolyl-tRNA(Pro) + 11 L-Seryl-tRNA(Ser) + 8 L-Threonyl-tRNA(Thr) + 4 L-Tryptophanyl-tRNA(Trp) + 11 L-Valyl-tRNA(Val) + 8 L-Aspartyl-tRNA(Asp) + 11 L-Glutamyl-tRNA(Glu) => 614 H+ + 614 Phosphate + 307 ADP + 307 GDP + 5 tRNA(Tyr) + 11 tRNA(Ala) + 7 tRNA(Arg) + 5 tRNA(Asn) + 3 tRNA(Gln) + 12 tRNA(Gly) + 2 tRNA(His) + 8 tRNA(Ile) + 18 tRNA(Leu) + 11 tRNA(Lys) + 4 tRNA(Met) + 6 tRNA(Phe) + 8 tRNA(Pro) + 11 tRNA(Ser) + 8 tRNA(Thr) + 4 tRNA(Trp) + 11 tRNA(Val) + 8 tRNA(Asp) + 11 tRNA (Glu) + PAS_chr2-2_0059_peptide  (cytoplasm)

15637. r_PAS_chr2-2_0060_peptide_translation
   3094 H2O + 1547 ATP + 1547 GTP + 26 L-Tyrosyl-tRNA(Tyr) + 38 L-Alanyl-tRNA(Ala) + 53 L-Arginyl-tRNA(Arg) + 39 L-Asparaginyl-tRNA(Asn) + 4 L-Cysteinyl-tRNA(Cys) + 27 L-Glutaminyl-tRNA(Gln) + 40 Glycyl-tRNA(Gly) + 15 L-Histidyl-tRNA(His) + 40 L-Isoleucyl-tRNA(Ile) + 67 L-Leucyl-tRNA(Leu) + 52 L-Lysine-tRNA (Lys) + 14 L-Methionyl-tRNA (Met) + 32 L-Phenylalanyl-tRNA(Phe) + 41 L-Prolyl-tRNA(Pro) + 67 L-Seryl-tRNA(Ser) + 44 L-Threonyl-tRNA(Thr) + 6 L-Tryptophanyl-tRNA(Trp) + 49 L-Valyl-tRNA(Val) + 52 L-Aspartyl-tRNA(Asp) + 67 L-Glutamyl-tRNA(Glu) => 3094 H+ + 3094 Phosphate + 1547 ADP + 1547 GDP + 26 tRNA(Tyr) + 38 tRNA(Ala) + 53 tRNA(Arg) + 39 tRNA(Asn) + 4 tRNA(Cys) + 27 tRNA(Gln) + 40 tRNA(Gly) + 15 tRNA(His) + 40 tRNA(Ile) + 67 tRNA(Leu) + 52 tRNA(Lys) + 14 tRNA(Met) + 32 tRNA(Phe) + 41 tRNA(Pro) + 67 tRNA(Ser) + 44 tRNA(Thr) + 6 tRNA(Trp) + 49 tRNA(Val) + 52 tRNA(Asp) + 67 tRNA (Glu) + PAS_chr2-2_0060_peptide  (cytoplasm)

15638. r_PAS_chr2-2_0063_peptide_translation
   1174 H2O + 587 ATP + 587 GTP + 10 L-Tyrosyl-tRNA(Tyr) + 27 L-Alanyl-tRNA(Ala) + 16 L-Arginyl-tRNA(Arg) + 8 L-Asparaginyl-tRNA(Asn) + 4 L-Cysteinyl-tRNA(Cys) + 7 L-Glutaminyl-tRNA(Gln) + 19 Glycyl-tRNA(Gly) + 3 L-Histidyl-tRNA(His) + 12 L-Isoleucyl-tRNA(Ile) + 32 L-Leucyl-tRNA(Leu) + 22 L-Lysine-tRNA (Lys) + 10 L-Methionyl-tRNA (Met) + 11 L-Phenylalanyl-tRNA(Phe) + 16 L-Prolyl-tRNA(Pro) + 19 L-Seryl-tRNA(Ser) + 14 L-Threonyl-tRNA(Thr) + 2 L-Tryptophanyl-tRNA(Trp) + 28 L-Valyl-tRNA(Val) + 15 L-Aspartyl-tRNA(Asp) + 18 L-Glutamyl-tRNA(Glu) => 1174 H+ + 1174 Phosphate + 587 ADP + 587 GDP + 10 tRNA(Tyr) + 27 tRNA(Ala) + 16 tRNA(Arg) + 8 tRNA(Asn) + 4 tRNA(Cys) + 7 tRNA(Gln) + 19 tRNA(Gly) + 3 tRNA(His) + 12 tRNA(Ile) + 32 tRNA(Leu) + 22 tRNA(Lys) + 10 tRNA(Met) + 11 tRNA(Phe) + 16 tRNA(Pro) + 19 tRNA(Ser) + 14 tRNA(Thr) + 2 tRNA(Trp) + 28 tRNA(Val) + 15 tRNA(Asp) + 18 tRNA (Glu) + PAS_chr2-2_0063_peptide  (cytoplasm)

15639. r_PAS_chr2-2_0065_peptide_translation
   1886 H2O + 943 ATP + 943 GTP + 19 L-Tyrosyl-tRNA(Tyr) + 32 L-Alanyl-tRNA(Ala) + 23 L-Arginyl-tRNA(Arg) + 11 L-Asparaginyl-tRNA(Asn) + 17 L-Cysteinyl-tRNA(Cys) + 11 L-Glutaminyl-tRNA(Gln) + 29 Glycyl-tRNA(Gly) + 5 L-Histidyl-tRNA(His) + 37 L-Isoleucyl-tRNA(Ile) + 64 L-Leucyl-tRNA(Leu) + 15 L-Lysine-tRNA (Lys) + 15 L-Methionyl-tRNA (Met) + 27 L-Phenylalanyl-tRNA(Phe) + 23 L-Prolyl-tRNA(Pro) + 38 L-Seryl-tRNA(Ser) + 35 L-Threonyl-tRNA(Thr) + 8 L-Tryptophanyl-tRNA(Trp) + 33 L-Valyl-tRNA(Val) + 14 L-Aspartyl-tRNA(Asp) + 15 L-Glutamyl-tRNA(Glu) => 1886 H+ + 1886 Phosphate + 943 ADP + 943 GDP + 19 tRNA(Tyr) + 32 tRNA(Ala) + 23 tRNA(Arg) + 11 tRNA(Asn) + 17 tRNA(Cys) + 11 tRNA(Gln) + 29 tRNA(Gly) + 5 tRNA(His) + 37 tRNA(Ile) + 64 tRNA(Leu) + 15 tRNA(Lys) + 15 tRNA(Met) + 27 tRNA(Phe) + 23 tRNA(Pro) + 38 tRNA(Ser) + 35 tRNA(Thr) + 8 tRNA(Trp) + 33 tRNA(Val) + 14 tRNA(Asp) + 15 tRNA (Glu) + PAS_chr2-2_0065_peptide  (cytoplasm)

15640. r_PAS_chr2-2_0070_peptide_translation
   1194 H2O + 597 ATP + 597 GTP + 5 L-Tyrosyl-tRNA(Tyr) + 38 L-Alanyl-tRNA(Ala) + 24 L-Arginyl-tRNA(Arg) + 8 L-Asparaginyl-tRNA(Asn) + 10 L-Cysteinyl-tRNA(Cys) + 10 L-Glutaminyl-tRNA(Gln) + 25 Glycyl-tRNA(Gly) + 8 L-Histidyl-tRNA(His) + 12 L-Isoleucyl-tRNA(Ile) + 34 L-Leucyl-tRNA(Leu) + 8 L-Lysine-tRNA (Lys) + 9 L-Methionyl-tRNA (Met) + 8 L-Phenylalanyl-tRNA(Phe) + 15 L-Prolyl-tRNA(Pro) + 19 L-Seryl-tRNA(Ser) + 10 L-Threonyl-tRNA(Thr) + 4 L-Tryptophanyl-tRNA(Trp) + 19 L-Valyl-tRNA(Val) + 18 L-Aspartyl-tRNA(Asp) + 14 L-Glutamyl-tRNA(Glu) => 1194 H+ + 1194 Phosphate + 597 ADP + 597 GDP + 5 tRNA(Tyr) + 38 tRNA(Ala) + 24 tRNA(Arg) + 8 tRNA(Asn) + 10 tRNA(Cys) + 10 tRNA(Gln) + 25 tRNA(Gly) + 8 tRNA(His) + 12 tRNA(Ile) + 34 tRNA(Leu) + 8 tRNA(Lys) + 9 tRNA(Met) + 8 tRNA(Phe) + 15 tRNA(Pro) + 19 tRNA(Ser) + 10 tRNA(Thr) + 4 tRNA(Trp) + 19 tRNA(Val) + 18 tRNA(Asp) + 14 tRNA (Glu) + PAS_chr2-2_0070_peptide  (cytoplasm)

15641. r_PAS_chr2-2_0075_peptide_translation
   2854 H2O + 1427 ATP + 1427 GTP + 30 L-Tyrosyl-tRNA(Tyr) + 25 L-Alanyl-tRNA(Ala) + 24 L-Arginyl-tRNA(Arg) + 41 L-Asparaginyl-tRNA(Asn) + 15 L-Cysteinyl-tRNA(Cys) + 27 L-Glutaminyl-tRNA(Gln) + 38 Glycyl-tRNA(Gly) + 19 L-Histidyl-tRNA(His) + 52 L-Isoleucyl-tRNA(Ile) + 66 L-Leucyl-tRNA(Leu) + 45 L-Lysine-tRNA (Lys) + 12 L-Methionyl-tRNA (Met) + 39 L-Phenylalanyl-tRNA(Phe) + 32 L-Prolyl-tRNA(Pro) + 60 L-Seryl-tRNA(Ser) + 36 L-Threonyl-tRNA(Thr) + 9 L-Tryptophanyl-tRNA(Trp) + 46 L-Valyl-tRNA(Val) + 42 L-Aspartyl-tRNA(Asp) + 55 L-Glutamyl-tRNA(Glu) => 2854 H+ + 2854 Phosphate + 1427 ADP + 1427 GDP + 30 tRNA(Tyr) + 25 tRNA(Ala) + 24 tRNA(Arg) + 41 tRNA(Asn) + 15 tRNA(Cys) + 27 tRNA(Gln) + 38 tRNA(Gly) + 19 tRNA(His) + 52 tRNA(Ile) + 66 tRNA(Leu) + 45 tRNA(Lys) + 12 tRNA(Met) + 39 tRNA(Phe) + 32 tRNA(Pro) + 60 tRNA(Ser) + 36 tRNA(Thr) + 9 tRNA(Trp) + 46 tRNA(Val) + 42 tRNA(Asp) + 55 tRNA (Glu) + PAS_chr2-2_0075_peptide  (cytoplasm)

15642. r_PAS_chr2-2_0076_peptide_translation
   3910 H2O + 1955 ATP + 1955 GTP + 45 L-Tyrosyl-tRNA(Tyr) + 49 L-Alanyl-tRNA(Ala) + 33 L-Arginyl-tRNA(Arg) + 31 L-Asparaginyl-tRNA(Asn) + 8 L-Cysteinyl-tRNA(Cys) + 28 L-Glutaminyl-tRNA(Gln) + 61 Glycyl-tRNA(Gly) + 28 L-Histidyl-tRNA(His) + 87 L-Isoleucyl-tRNA(Ile) + 122 L-Leucyl-tRNA(Leu) + 47 L-Lysine-tRNA (Lys) + 15 L-Methionyl-tRNA (Met) + 75 L-Phenylalanyl-tRNA(Phe) + 38 L-Prolyl-tRNA(Pro) + 79 L-Seryl-tRNA(Ser) + 52 L-Threonyl-tRNA(Thr) + 13 L-Tryptophanyl-tRNA(Trp) + 67 L-Valyl-tRNA(Val) + 55 L-Aspartyl-tRNA(Asp) + 44 L-Glutamyl-tRNA(Glu) => 3910 H+ + 3910 Phosphate + 1955 ADP + 1955 GDP + 45 tRNA(Tyr) + 49 tRNA(Ala) + 33 tRNA(Arg) + 31 tRNA(Asn) + 8 tRNA(Cys) + 28 tRNA(Gln) + 61 tRNA(Gly) + 28 tRNA(His) + 87 tRNA(Ile) + 122 tRNA(Leu) + 47 tRNA(Lys) + 15 tRNA(Met) + 75 tRNA(Phe) + 38 tRNA(Pro) + 79 tRNA(Ser) + 52 tRNA(Thr) + 13 tRNA(Trp) + 67 tRNA(Val) + 55 tRNA(Asp) + 44 tRNA (Glu) + PAS_chr2-2_0076_peptide  (cytoplasm)

15643. r_PAS_chr2-2_0084_peptide_translation
   2106 H2O + 1053 ATP + 1053 GTP + 20 L-Tyrosyl-tRNA(Tyr) + 46 L-Alanyl-tRNA(Ala) + 19 L-Arginyl-tRNA(Arg) + 22 L-Asparaginyl-tRNA(Asn) + 3 L-Cysteinyl-tRNA(Cys) + 15 L-Glutaminyl-tRNA(Gln) + 39 Glycyl-tRNA(Gly) + 17 L-Histidyl-tRNA(His) + 27 L-Isoleucyl-tRNA(Ile) + 48 L-Leucyl-tRNA(Leu) + 31 L-Lysine-tRNA (Lys) + 9 L-Methionyl-tRNA (Met) + 24 L-Phenylalanyl-tRNA(Phe) + 19 L-Prolyl-tRNA(Pro) + 43 L-Seryl-tRNA(Ser) + 32 L-Threonyl-tRNA(Thr) + 8 L-Tryptophanyl-tRNA(Trp) + 34 L-Valyl-tRNA(Val) + 42 L-Aspartyl-tRNA(Asp) + 28 L-Glutamyl-tRNA(Glu) => 2106 H+ + 2106 Phosphate + 1053 ADP + 1053 GDP + 20 tRNA(Tyr) + 46 tRNA(Ala) + 19 tRNA(Arg) + 22 tRNA(Asn) + 3 tRNA(Cys) + 15 tRNA(Gln) + 39 tRNA(Gly) + 17 tRNA(His) + 27 tRNA(Ile) + 48 tRNA(Leu) + 31 tRNA(Lys) + 9 tRNA(Met) + 24 tRNA(Phe) + 19 tRNA(Pro) + 43 tRNA(Ser) + 32 tRNA(Thr) + 8 tRNA(Trp) + 34 tRNA(Val) + 42 tRNA(Asp) + 28 tRNA (Glu) + PAS_chr2-2_0084_peptide  (cytoplasm)

15644. r_PAS_chr2-2_0092_peptide_translation
   386 H2O + 193 ATP + 193 GTP + 4 L-Tyrosyl-tRNA(Tyr) + 4 L-Alanyl-tRNA(Ala) + 8 L-Arginyl-tRNA(Arg) + 5 L-Asparaginyl-tRNA(Asn) + L-Glutaminyl-tRNA(Gln) + 3 Glycyl-tRNA(Gly) + 6 L-Isoleucyl-tRNA(Ile) + 8 L-Leucyl-tRNA(Leu) + 10 L-Lysine-tRNA (Lys) + 5 L-Methionyl-tRNA (Met) + 7 L-Phenylalanyl-tRNA(Phe) + 7 L-Prolyl-tRNA(Pro) + 4 L-Seryl-tRNA(Ser) + 4 L-Threonyl-tRNA(Thr) + L-Tryptophanyl-tRNA(Trp) + 3 L-Valyl-tRNA(Val) + 4 L-Aspartyl-tRNA(Asp) + 12 L-Glutamyl-tRNA(Glu) => 386 H+ + 386 Phosphate + 193 ADP + 193 GDP + 4 tRNA(Tyr) + 4 tRNA(Ala) + 8 tRNA(Arg) + 5 tRNA(Asn) + tRNA(Gln) + 3 tRNA(Gly) + 6 tRNA(Ile) + 8 tRNA(Leu) + 10 tRNA(Lys) + 5 tRNA(Met) + 7 tRNA(Phe) + 7 tRNA(Pro) + 4 tRNA(Ser) + 4 tRNA(Thr) + tRNA(Trp) + 3 tRNA(Val) + 4 tRNA(Asp) + 12 tRNA (Glu) + PAS_chr2-2_0092_peptide  (cytoplasm)

15645. r_PAS_chr2-2_0094_peptide_translation
   4186 H2O + 2093 ATP + 2093 GTP + 50 L-Tyrosyl-tRNA(Tyr) + 69 L-Alanyl-tRNA(Ala) + 50 L-Arginyl-tRNA(Arg) + 63 L-Asparaginyl-tRNA(Asn) + 14 L-Cysteinyl-tRNA(Cys) + 43 L-Glutaminyl-tRNA(Gln) + 53 Glycyl-tRNA(Gly) + 18 L-Histidyl-tRNA(His) + 50 L-Isoleucyl-tRNA(Ile) + 91 L-Leucyl-tRNA(Leu) + 65 L-Lysine-tRNA (Lys) + 26 L-Methionyl-tRNA (Met) + 59 L-Phenylalanyl-tRNA(Phe) + 46 L-Prolyl-tRNA(Pro) + 91 L-Seryl-tRNA(Ser) + 46 L-Threonyl-tRNA(Thr) + 17 L-Tryptophanyl-tRNA(Trp) + 74 L-Valyl-tRNA(Val) + 61 L-Aspartyl-tRNA(Asp) + 60 L-Glutamyl-tRNA(Glu) => 4186 H+ + 4186 Phosphate + 2093 ADP + 2093 GDP + 50 tRNA(Tyr) + 69 tRNA(Ala) + 50 tRNA(Arg) + 63 tRNA(Asn) + 14 tRNA(Cys) + 43 tRNA(Gln) + 53 tRNA(Gly) + 18 tRNA(His) + 50 tRNA(Ile) + 91 tRNA(Leu) + 65 tRNA(Lys) + 26 tRNA(Met) + 59 tRNA(Phe) + 46 tRNA(Pro) + 91 tRNA(Ser) + 46 tRNA(Thr) + 17 tRNA(Trp) + 74 tRNA(Val) + 61 tRNA(Asp) + 60 tRNA (Glu) + PAS_chr2-2_0094_peptide  (cytoplasm)

15646. r_PAS_chr2-2_0101_peptide_translation
   2654 H2O + 1327 ATP + 1327 GTP + 13 L-Tyrosyl-tRNA(Tyr) + 43 L-Alanyl-tRNA(Ala) + 17 L-Arginyl-tRNA(Arg) + 30 L-Asparaginyl-tRNA(Asn) + 8 L-Cysteinyl-tRNA(Cys) + 21 L-Glutaminyl-tRNA(Gln) + 47 Glycyl-tRNA(Gly) + 11 L-Histidyl-tRNA(His) + 61 L-Isoleucyl-tRNA(Ile) + 82 L-Leucyl-tRNA(Leu) + 26 L-Lysine-tRNA (Lys) + 18 L-Methionyl-tRNA (Met) + 42 L-Phenylalanyl-tRNA(Phe) + 25 L-Prolyl-tRNA(Pro) + 61 L-Seryl-tRNA(Ser) + 39 L-Threonyl-tRNA(Thr) + 12 L-Tryptophanyl-tRNA(Trp) + 47 L-Valyl-tRNA(Val) + 37 L-Aspartyl-tRNA(Asp) + 23 L-Glutamyl-tRNA(Glu) => 2654 H+ + 2654 Phosphate + 1327 ADP + 1327 GDP + 13 tRNA(Tyr) + 43 tRNA(Ala) + 17 tRNA(Arg) + 30 tRNA(Asn) + 8 tRNA(Cys) + 21 tRNA(Gln) + 47 tRNA(Gly) + 11 tRNA(His) + 61 tRNA(Ile) + 82 tRNA(Leu) + 26 tRNA(Lys) + 18 tRNA(Met) + 42 tRNA(Phe) + 25 tRNA(Pro) + 61 tRNA(Ser) + 39 tRNA(Thr) + 12 tRNA(Trp) + 47 tRNA(Val) + 37 tRNA(Asp) + 23 tRNA (Glu) + PAS_chr2-2_0101_peptide  (cytoplasm)